pentose phosphate pathway (partial) in an organism or community that the file does not name
Subsystem of bin1 (pavan-kumar-s/community_modelling), a genome-scale metabolic model of an organism or community that the file does not name. It holds 10 reactions and 3 genes.

reaction | equation | compartment | EC | gene rule | PMID
rxn01116_c0: D-Ribulose-5-phosphate 3-epimerase | D-Ribulose5-phosphate <-> D-Xylulose5-phosphate | cytosol | 5.1.3.1 | NODE_8_268658_269329 | -
rxn00785_c0: D-Fructose 6-phosphate:D-glyceraldehyde-3-phosphate glycolaldehyde transferase | D-fructose-6-phosphate + Glyceraldehyde3-phosphate <-> D-Xylulose5-phosphate + D-Erythrose4-phosphate | cytosol | 2.2.1.1 | NODE_17_29089_31035 or NODE_2_397503_395548 | -
rxn01200_c0: Sedoheptulose-7-phosphate:D-glyceraldehyde-3-phosphate glycolaldehyde transferase | Glyceraldehyde3-phosphate + Sedoheptulose7-phosphate <-> ribose-5-phosphate + D-Xylulose5-phosphate | cytosol | 2.2.1.1 | NODE_17_29089_31035 or NODE_2_397503_395548 | -
rxn04443_c0: sedoheptulose-7-phosphate:D-glyceraldehyde-3-phosphate glycolaldehydetransferase | ribose-5-phosphate + Aminofructose 6-phosphate <-> Sedoheptulose7-phosphate + Iminoerythrose 4-phosphate | cytosol | 2.2.1.1 | NODE_17_29089_31035 or NODE_2_397503_395548 | -
rxn04678_c0: D-Sedoheptulose-7-phosphate:thiamin diphosphate glycolaldehydetransferase | TPP + Sedoheptulose7-phosphate <-> ribose-5-phosphate + 2-(1,2-Dihydroxyethyl)-TPP | cytosol | 2.2.1.1 | NODE_17_29089_31035 or NODE_2_397503_395548 | -
rxn04676_c0: D-xylulose-5-phosphate:thiamin diphosphate glycolaldehydetransferase | TPP + D-Xylulose5-phosphate <-> Glyceraldehyde3-phosphate + 2-(1,2-Dihydroxyethyl)-TPP | cytosol | 2.2.1.1 | NODE_17_29089_31035 or NODE_2_397503_395548 | -
rxn15228_c0: Sedoheptulose-7-phosphate:D-glyceraldehyde-3-phosphate glycolaldehyde transferase | Glyceraldehyde3-phosphate + Sedoheptulose7-phosphate <-> D-Xylulose5-phosphate + alpha-D-Ribose 5-phosphate | cytosol | 2.2.1.1 | NODE_17_29089_31035 or NODE_2_397503_395548 | -
rxn15271_c0: beta-D-Fructose 6-phosphate:D-glyceraldehyde-3-phosphate glycolaldehyde transferase | Glyceraldehyde3-phosphate + 6-O-phosphonato-beta-D-fructofuranose <-> D-Xylulose5-phosphate + D-Erythrose4-phosphate | cytosol | 2.2.1.1 | NODE_17_29089_31035 or NODE_2_397503_395548 | -
rxn15630_c0: sedoheptulose-7-phosphate:D-glyceraldehyde-3-phosphate glycolaldehydetransferase | Aminofructose 6-phosphate + alpha-D-Ribose 5-phosphate <-> Sedoheptulose7-phosphate + Iminoerythrose 4-phosphate | cytosol | 2.2.1.1 | NODE_17_29089_31035 or NODE_2_397503_395548 | -
rxn15640_c0: D-Sedoheptulose-7-phosphate:thiamin diphosphate glycolaldehydetransferase | TPP + Sedoheptulose7-phosphate <-> 2-(1,2-Dihydroxyethyl)-TPP + alpha-D-Ribose 5-phosphate | cytosol | 2.2.1.1 | NODE_17_29089_31035 or NODE_2_397503_395548 | -